AGORA2 Enterococcus faecalis R508: Selenoamino acid metabolism
Organism: Enterococcus faecalis R508
5 reactions and 8 genes.

- H2O + selenomethionine <=> 2-Oxobutanoate + Methaneselenol + Ammonium in the cytosol. Cystathionine Gamma-Lyase (EC 4.4.1.1), encoded by 1134801.3.402.peg.
- H2O + Se-Adenosylselenohomocysteine => Adenosine + Selenohomocysteine in the cytosol. Se-Adenosylselenohomocysteine Hydrolase (EC 3.3.1.1), encoded by WP_002419637.1 or HMPREF1344_RS10065.
- Selenohomocysteine + L-serine => H2O + Selenocystathionine in the cytosol. Selanocystathionine Beta-Synthase (EC 4.2.1.22), encoded by HMPREF1344_RS05305.
- ATP + H2O + Selenide => AMP + phosphate + Selenophosphate in the cytosol. Selenophosphate Synthase (EC 2.7.9.3), encoded by HMPREF1344_RS08870.
- Selenophosphate + L-Seryl-tRNA(Sec) => H+ + phosphate + L-Selenocysteinyl-tRNA(Sec) in the cytosol. selenocysteine synthase (EC 2.9.1.1), encoded by WP_002420163.1 or HMPREF1344_RS08630 or WP_002382646.1.